One subsystem of EMBL GEMs Paenibacillus ihumii AT5, a genome-scale metabolic model of Paenibacillus ihumii AT5: 88 reactions and 101 genes.
The model file names no subsystems; reactions are grouped by the subsystem or pathway that their identifiers have in BiGG, VMH, KEGG or MetaCyc, so a group may be only a fragment of its pathway.

1. 2-dehydro-D-gluconate reductase (NADH)
   H+ + NADH + 2-Dehydro-D-gluconate → D-Gluconate + NAD+  (cytosol)
   Genes: WP_055109081.1

2. 5-dehydro-D-gluconate reductase, EC 1.1.1.69
   5-Dehydro-D-gluconate + H+ + NADPH ⇌ D-Gluconate + NADP+  (cytosol)
   Genes: WP_055108325.1

3. Gluconokinase, EC 2.7.1.12
   ATP + D-Gluconate → 6-Phospho-D-gluconate + ADP + H+  (cytosol)
   Genes: WP_055106442.1

4. 2-dehydro-D-gluconate reductase (NADPH), EC 1.1.1.215
   H+ + NADPH + 2-Dehydro-D-gluconate → D-Gluconate + NADP+  (cytosol)
   Genes: WP_055109081.1

5. Arbutin 6-phosphate glucohydrolase, EC 3.2.1.86
   Arbutin 6-phosphate + H2O → D-Glucose 6-phosphate + Hydroquinone  (cytosol)
   Genes: WP_055105619.1

6. Phosphoglucomutase, EC 5.4.2.5
   D-Glucose 1-phosphate ⇌ D-Glucose 6-phosphate  (cytosol)
   Genes: WP_055105341.1

7. Adenosine hydrolase, EC 3.2.2.8
   Adenosine + H2O → Adenine + D-Ribose  (cytosol)
   Genes: WP_055108537.1

8. Ribokinase, EC 2.7.1.15
   ATP + D-Ribose → ADP + H+ + Alpha-D-Ribose 5-phosphate  (cytosol)
   Genes: WP_055108538.1 or WP_055108745.1

9. Phosphopentomutase, EC 5.4.2, 5.4.2.2, 5.4.2.7
   Alpha-D-Ribose 1-phosphate ⇌ Alpha-D-Ribose 5-phosphate  (cytosol)
   Genes: WP_055105278.1

10. Alcohol dehydrogenase (methanol), EC 1.1.1.244
   Methanol + NAD+ ⇌ Formaldehyde + H+ + NADH  (cytosol)

11. Allantoate amidohydrolase, EC 3.5.3.9
   Allantoate + 2 H+ + 2 H2O → CO2 + 2 Ammonium + (-)-Ureidoglycolate  (cytosol)
   Genes: WP_055105827.1

12. Altronate hydrolase, EC 4.2.1.7
   D-Altronate → 2-Dehydro-3-deoxy-D-gluconate + H2O  (cytosol)
   Genes: WP_055109226.1

13. 2-dehydro-3-deoxygluconokinase, EC 2.7.1.45
   2-Dehydro-3-deoxy-D-gluconate + ATP → 2-Dehydro-3-deoxy-D-gluconate 6-phosphate + ADP + H+  (cytosol)
   Genes: WP_055107153.1 or WP_055108844.1

14. N-acetyl-D-mannosamine kinase, EC 2.7.1.60
   N-Acetyl-D-mannosamine + ATP → N-Acetyl-D-mannosamine 6-phosphate + ADP + H+  (cytosol)
   Genes: WP_055105523.1

15. N-acetylmannosamine 6-phosphate epimerase, EC 5.1.3.9
   N-Acetyl-D-mannosamine 6-phosphate ⇌ N-Acetyl-D-glucosamine 6-phosphate  (cytosol)
   Genes: WP_055108175.1

16. N-acetylglucosamine-6-phosphate deacetylase, EC 3.5.1.25
   N-Acetyl-D-glucosamine 6-phosphate + H2O → Acetate + D-Glucosamine 6-phosphate  (cytosol)
   Genes: WP_055105912.1 or WP_083485099.1

17. Glucosamine-6-phosphate deaminase, EC 3.5.99.6
   D-Glucosamine 6-phosphate + H2O → D-Fructose 6-phosphate + Ammonium  (cytosol)
   Genes: WP_055107010.1 or WP_055109157.1

18. Mannitol-1-phosphate 5-dehydrogenase, EC 1.1.1.17
   D-Mannitol 1-phosphate + NAD+ ⇌ D-Fructose 6-phosphate + H+ + NADH  (cytosol)
   Genes: WP_055108255.1

19. Mannose-6-phosphate isomerase, EC 5.3.1.8
   D-Mannose 6-phosphate ⇌ D-Fructose 6-phosphate  (cytosol)
   Genes: WP_055107512.1 or WP_055109960.1

20. Sorbitol-6-phosphate dehydrogenase, EC 1.1.1.140
   NAD+ + D-Sorbitol 6-phosphate ⇌ D-Fructose 6-phosphate + H+ + NADH  (cytosol)
   Genes: WP_055108072.1

21. L-fucose isomerase, EC 5.3.1.3
   D Arabinose ⇌ D-Ribulose  (cytosol)
   Genes: WP_055107869.1 or WP_055109022.1

22. L-arabinose isomerase, EC 5.3.1.4
   L-Arabinose ⇌ L-Ribulose  (cytosol)
   Genes: WP_055107269.1

23. L-ribulokinase (L-ribulose), EC 2.7.1.16
   ATP + L-Ribulose → ADP + H+ + L-Ribulose 5-phosphate  (cytosol)
   Genes: WP_055107273.1

24. L-ribulose-phosphate 4-epimerase, EC 5.1.3.4
   L-Ribulose 5-phosphate ⇌ D-Xylulose 5-phosphate  (cytosol)
   Genes: WP_055107272.1

25. L-ascorbate 6-phosphate lactonase, EC 3.1.1.-
   L-ascorbate-6-phosphate + H2O → 3-keto-L-gulonate-6-phosphate + H+  (cytosol)
   Genes: WP_055106746.1

26. 3-keto-L-gulonate 6-phosphate decarboxylase, EC 4.1.1.85
   3-keto-L-gulonate-6-phosphate + H+ → CO2 + L-Xylulose 5-phosphate  (cytosol)

27. L-xylulose 5-phosphate 3-epimerase, EC 5.1.3.22
   L-Xylulose 5-phosphate → L-Ribulose 5-phosphate  (cytosol)
   Genes: WP_055107272.1

28. 6-phospho-beta-glucosidase
   H2O + 6pgg c → D-Glucose 6-phosphate + D-Glucose  (cytosol)
   Genes: WP_055105619.1

29. Xylose isomerase, EC 5.3.1.5
   D-Glucose ⇌ D-Fructose  (cytosol)
   Genes: WP_055106915.1

30. Hexokinase (D-fructose:ATP), EC 2.7.1.4
   ATP + D-Fructose → ADP + D-Fructose 6-phosphate + H+  (cytosol)
   Genes: WP_055106935.1 or WP_055106996.1 or WP_055107228.1

31. Butyraldehyde:ferredoxin oxidoreductase
   Butanal + H2O + Ferredoxin (oxidized form 4:2) ⇌ Butyrate (n-C4:0) + 3 H+ + Ferredoxin (reduced form 4:2)  (cytosol)

32. Pyruvate synthase
   2-Oxobutanoate + CoA + Ferredoxin (oxidized form 4:2) ⇌ CO2 + H+ + Propanoyl-CoA + Ferredoxin (reduced form 4:2)  (cytosol)

33. 3-methyl-2-oxobutanoate dehydrogenase (ferredoxin)
   3-Methyl-2-oxobutanoate + CoA + Ferredoxin (oxidized form 4:2) ⇌ CO2 + H+ + Isobutyryl-CoA + Ferredoxin (reduced form 4:2)  (cytosol)

34. 3-methyl-2-oxopentanoate dehydrogenase (ferredoxin)
   (S)-3-Methyl-2-oxopentanoate + CoA + Ferredoxin (oxidized form 4:2) ⇌ CO2 + H+ + 2-Methylbutanoyl-CoA + Ferredoxin (reduced form 4:2)  (cytosol)

35. 2-methylcitrate synthase, EC 2.3.3.5
   H2O + Oxaloacetate + Propanoyl-CoA → 2-Methylcitrate + CoA + H+  (cytosol)

36. 2-methylcitrate dehydratase, EC 4.2.1.79
   2-Methylcitrate → Cis-2-Methylaconitate + H2O  (cytosol)

37. 2-methylisocitrate dehydratase, EC 4.2.1.99
   Cis-2-Methylaconitate + H2O ⇌ Methylisocitrate  (cytosol)
   Genes: WP_055106517.1

38. Methylisocitrate lyase, EC 4.1.3.30
   Methylisocitrate ⇌ Pyruvate + Succinate  (cytosol)

39. Phosphate acetyltransferase, EC 2.3.1.8
   Phosphate + Propanoyl-CoA → CoA + Propanoyl phosphate  (cytosol)

40. Propionate kinase, EC 2.7.2.15
   ADP + Propanoyl phosphate ⇌ ATP + Propionate (n-C3:0)  (cytosol)
   Genes: WP_055107808.1

41. 3,5-cyclic-nucleotide phosphodiesterase
   H2O + Cyclic diguanosine monophosphate → H+ + 5-Phosphoguanylyl(3->5)guanosine  (cytosol)
   Genes: WP_055106205.1 or WP_055106364.1 or WP_055106406.1 or WP_055106452.1 or WP_055106600.1 or WP_055106956.1 or WP_055108558.1 or WP_055108770.1 or WP_055108880.1 or WP_055109029.1 or WP_055109806.1

42. Cytidine hydrolase, EC 3.2.2.8
   Cytidine + H2O → Cytosine + D-Ribose  (cytosol)
   Genes: WP_055108537.1 or WP_083485190.1

43. Deoxyribokinase, EC 2.7.1.15
   ATP + Deoxyribose → 2-Deoxy-D-ribose 5-phosphate + ADP + H+  (cytosol)
   Genes: WP_055106232.1 or WP_055108538.1

44. Deoxyribose-phosphate aldolase, EC 4.1.2.4
   2-Deoxy-D-ribose 5-phosphate → Acetaldehyde + Glyceraldehyde 3-phosphate  (cytosol)
   Genes: WP_055105279.1 or WP_055106850.1

45. Tagatose-bisphosphate aldolase, EC 4.1.2.40
   D-Tagatose 1,6-biphosphate ⇌ Dihydroxyacetone phosphate + Glyceraldehyde 3-phosphate  (cytosol)

46. L-fuculose 1-phosphate aldolase, EC 4.1.2.17
   L-Fuculose 1-phosphate ⇌ Dihydroxyacetone phosphate + L-Lactaldehyde  (cytosol)
   Genes: WP_055105682.1

47. Rhamnulose-1-phosphate aldolase, EC 4.1.2.19
   L-Rhamnulose 1-phosphate ⇌ Dihydroxyacetone phosphate + L-Lactaldehyde  (cytosol)
   Genes: WP_055108332.1

48. Lactaldehyde dehydrogenase, EC 1.2.1.22
   H2O + L-Lactaldehyde + NAD+ → 2 H+ + L-Lactate + NADH  (cytosol)

49. Phosphopentomutase 2 (deoxyribose), EC 5.4.2.7
   2-Deoxy-D-ribose 1-phosphate ⇌ 2-Deoxy-D-ribose 5-phosphate  (cytosol)
   Genes: WP_055105278.1

50. L-fucose isomerase, EC 5.3.1.3
   L-Fucose ⇌ L-fuculose  (cytosol)
   Genes: WP_055105953.1 or WP_055107869.1

51. L-fuculokinase, EC 2.7.1.51
   ATP + L-fuculose → ADP + L-Fuculose 1-phosphate + H+  (cytosol)

52. Beta-fructofuranosidase, EC 3.2.1.26
   H2O + Sucrose 6-phosphate → D-Fructose + D-Glucose 6-phosphate  (cytosol)
   Genes: WP_055107227.1 or WP_055108115.1 or WP_074048616.1

53. A-galactosidase (melibiose), EC 3.2.1.22
   H2O + Melibiose → D-Galactose + D-Glucose  (cytosol)
   Genes: WP_055106298.1 or WP_055106970.1 or WP_055108534.1 or WP_055108848.1 or WP_055109212.1

54. Galactokinase, EC 2.7.1.6
   ATP + D-Galactose ⇌ ADP + Alpha-D-Galactose 1-phosphate + H+  (cytosol)
   Genes: WP_055105182.1 or WP_055107178.1

55. Glycerol dehydrogenase, EC 1.1.1.6
   Glycerol + NAD+ → Dihydroxyacetone + H+ + NADH  (cytosol)
   Genes: WP_055109034.1

56. Glycerol kinase, EC 2.7.1.30
   ATP + Glycerol → ADP + Glycerol 3-phosphate + H+  (cytosol)
   Genes: WP_055107364.1 or WP_055109154.1

57. Glucuronate isomerase (D-glucuronate), EC 5.3.1.12
   D-Glucuronate ⇌ D-Fructuronate  (cytosol)
   Genes: WP_055105677.1 or WP_055109227.1

58. Mannonate oxidoreductase, EC 1.1.1.57
   D-Mannonate + NAD+ ⇌ D-Fructuronate + H+ + NADH  (cytosol)

59. Glucuronate isomerase (D-galacturonate), EC 5.3.1.12
   D-Galacturonate ⇌ D-Tagaturonate  (cytosol)
   Genes: WP_055105677.1 or WP_055109227.1

60. Tagaturonate reductase, EC 1.1.1.58
   D-Altronate + NAD+ ⇌ H+ + NADH + D-Tagaturonate  (cytosol)
   Genes: WP_055109225.1

61. Hydroxypyruvate isomerase, EC 5.3.1.22
   Hydroxypyruvate ⇌ 2-Hydroxy-3-oxopropanoate  (cytosol)

62. Tartronate semialdehyde reductase, EC 1.1.1.60
   2-Hydroxy-3-oxopropanoate + H+ + NADH ⇌ (R)-Glycerate + NAD+  (cytosol)
   Genes: WP_055109106.1

63. Hydroxypyruvate reductase (NADH), EC 1.1.1.81
   H+ + Hydroxypyruvate + NADH → (R)-Glycerate + NAD+  (cytosol)
   Genes: WP_055107739.1 or WP_055109081.1

64. Hydroxypyruvate reductase (NADPH), EC 1.1.1.81
   H+ + Hydroxypyruvate + NADPH → (R)-Glycerate + NADP+  (cytosol)
   Genes: WP_055109081.1

65. Ketoinositol reductase
   Myo-Inositol + NADP+ ⇌ H+ + NADPH + 2-Inosose  (cytosol)
   Genes: WP_055106898.1 or WP_055107640.1

66. B-galactosidase, EC 3.2.1.23
   H2O + Lactose → D-Galactose + D-Glucose  (cytosol)
   Genes: WP_055105764.1 or WP_055107035.1 or WP_055107176.1 or WP_074048680.1

67. Maltodextrin glucosidase (maltoheptaose), EC 3.2.1.20
   H2O + Maltoheptaose → D-Glucose + Maltohexaose  (cytosol)
   Genes: WP_055106730.1 or WP_055107215.1 or WP_055108848.1

68. Maltodextrin glucosidase (maltohexaose), EC 3.2.1.20
   H2O + Maltohexaose → D-Glucose + Maltopentaose  (cytosol)
   Genes: WP_055106730.1 or WP_055107215.1 or WP_055108848.1

69. Maltodextrin glucosidase (maltopentaose), EC 3.2.1.74
   H2O + Maltopentaose → D-Glucose + Maltotetraose  (cytosol)
   Genes: WP_055106730.1 or WP_055107215.1 or WP_055108848.1

70. Maltodextrin glucosidase (maltotetraose)
   H2O + Maltotetraose → D-Glucose + Maltotriose  (cytosol)
   Genes: WP_055106730.1 or WP_055107215.1 or WP_055108848.1

71. Maltodextrin glucosidase (maltotriose), EC 3.2.1.20
   H2O + Maltotriose → D-Glucose + Maltose  (cytosol)
   Genes: WP_055106730.1 or WP_055107215.1 or WP_055108848.1

72. Maltose trehalose isomerase, EC 5.4.99.16
   Trehalose ⇌ Maltose  (cytosol)
   Genes: WP_055106934.1

73. D-mannonate hydrolyase, EC 4.2.1.8
   D-Mannonate → 2-Dehydro-3-deoxy-D-gluconate + H2O  (cytosol)
   Genes: WP_055105678.1

74. 2-Oxobutanoate formate lyase, EC 2.3.1.54
   2-Oxobutanoate + CoA → Formate + Propanoyl-CoA  (cytosol)
   Genes: WP_055107652.1 and WP_055107653.1

75. Phosphofructokinase, EC 2.7.1.56
   ATP + D-Tagatose 6-phosphate → ADP + H+ + D-Tagatose 1,6-biphosphate  (cytosol)
   Genes: WP_055108705.1

76. Phosphoglycolate phosphatase, EC 3.1.3.18
   2-Phosphoglycolate + H2O → Glycolate + Phosphate  (cytosol)
   Genes: WP_055105178.1 or WP_055105469.1

77. Phosphomannomutase, EC 5.4.2.8
   D-Mannose 1-phosphate ⇌ D-Mannose 6-phosphate  (cytosol)
   Genes: WP_055106089.1 or WP_055109960.1

78. Mannose 6-phosphate phosphatase
   H2O + D-Mannose 6-phosphate → D-Mannose + Phosphate  (cytosol)
   Genes: WP_074048642.1

79. Hexokinase (D-mannose:ATP), EC 2.7.1.7
   ATP + D-Mannose → ADP + H+ + D-Mannose 6-phosphate  (cytosol)

80. L-rhamnose isomerase, EC 5.3.1.14
   L-Rhamnose ⇌ L-Rhamnulose  (cytosol)
   Genes: WP_055108073.1

81. Rhamnulokinase, EC 2.7.1.5
   ATP + L-Rhamnulose → ADP + H+ + L-Rhamnulose 1-phosphate  (cytosol)
   Genes: WP_055105681.1 or WP_055108071.1

82. Sucrose hydrolyzing enzyme, EC 3.2.1.48
   H2O + Sucrose → D-Fructose + D-Glucose  (cytosol)
   Genes: WP_055107215.1 or WP_055107227.1 or WP_055108115.1 or WP_074048616.1

83. Taurine dioxygenase, EC 1.14.11.17
   2-Oxoglutarate + O2 + Taurine → Aminoacetaldehyde + CO2 + H+ + Sulfite + Succinate  (cytosol)
   Genes: WP_055107891.1

84. Trehalose-6-phosphate hydrolase, EC 3.2.1.93
   H2O + Alpha,alpha'-Trehalose 6-phosphate → D-Glucose 6-phosphate + D-Glucose  (cytosol)
   Genes: WP_055108220.1

85. UDPglucose 4-epimerase, EC 5.1.3.2
   UDPglucose ⇌ UDPgalactose  (cytosol)
   Genes: WP_055105183.1 or WP_055106038.1 or WP_055106756.1 or WP_055109161.1 or WP_055109169.1 or WP_074048574.1

86. Uridine hydrolase, EC 3.2.2.3
   H2O + Uridine → D-Ribose + Uracil  (cytosol)
   Genes: WP_055108537.1 or WP_083485190.1

87. Xylose isomerase, EC 5.3.1.5
   D-Xylose ⇌ D-Xylulose  (cytosol)
   Genes: WP_055106915.1

88. Xylulokinase, EC 2.7.1.17
   ATP + D-Xylulose → ADP + H+ + D-Xylulose 5-phosphate  (cytosol)
   Genes: WP_055106914.1 or WP_055107576.1

Genes: WP_055109081.1, WP_055108325.1, WP_055105619.1, WP_055108537.1, WP_055105912.1, WP_083485099.1, WP_055105827.1, WP_055109226.1, WP_055108175.1, WP_055105523.1, WP_055107869.1, WP_055109022.1, WP_055107269.1, WP_055106746.1, WP_055106205.1, WP_055106364.1, WP_055106406.1, WP_055106452.1, WP_055106600.1, WP_055106956.1, WP_055108558.1, WP_055108770.1, WP_055108880.1, WP_055109029.1, WP_055109806.1, WP_083485190.1, WP_055107153.1, WP_055108844.1, WP_055106232.1, WP_055108538.1, WP_055105279.1, WP_055106850.1, WP_055105953.1, WP_055105682.1, WP_055107227.1, WP_055108115.1, WP_074048616.1, WP_055107010.1, WP_055109157.1, WP_055105182.1, WP_055107178.1, WP_055106298.1, WP_055106970.1, WP_055108534.1, WP_055108848.1, WP_055109212.1, WP_055109034.1, WP_055107364.1, WP_055109154.1, WP_055106442.1, WP_055105677.1, WP_055109227.1, WP_055106935.1, WP_055106996.1, WP_055107228.1, WP_055107739.1, WP_055106898.1, WP_055107640.1, WP_055105764.1, WP_055107035.1, WP_055107176.1, WP_074048680.1, WP_055108255.1, WP_055107512.1, WP_055109960.1, WP_055106517.1, WP_055106730.1, WP_055107215.1, WP_074048642.1, WP_055105678.1, WP_055106934.1, WP_055107652.1, WP_055107653.1, WP_055108705.1, WP_055105178.1, WP_055105469.1, WP_055105341.1, WP_055106089.1, WP_055107808.1, WP_055105278.1, WP_055108745.1, WP_055107273.1, WP_055107272.1, WP_055108073.1, WP_055105681.1, WP_055108071.1, WP_055108332.1, WP_055108072.1, WP_055109225.1, WP_055107891.1, WP_055108220.1, WP_055109106.1, WP_055105183.1, WP_055106038.1, WP_055106756.1, WP_055109161.1, WP_055109169.1, WP_074048574.1, WP_055106915.1, WP_055106914.1, WP_055107576.1

Subsystem: Alternate Carbon Metabolism